Pathway: Monobactam biosynthesis - Helicobacter pylori P12
KEGG pathway hpp00261
Organism: Helicobacter pylori P12 (Prokaryotes > Bacteria > Campylobacterota > Helicobacter)
Projected from a reference pathway through KEGG orthologs, so not all of it need apply to this organism.
Class: Metabolism > Biosynthesis of other secondary metabolites

[Reactions]
  L-Aspartate => 4-Phospho-L-aspartate. ATP + L-Aspartate <=> ADP + 4-Phospho-L-aspartate (R00480, EC 2.7.2.4). Catalysed by aspartate kinase: lysC (HPP12_1195).
  Pyruvate + L-Aspartate 4-semialdehyde => (2S,4S)-4-Hydroxy-2,3,4,5-tetrahydrodipicolinate. L-Aspartate 4-semialdehyde + Pyruvate <=> (2S,4S)-4-Hydroxy-2,3,4,5-tetrahydrodipicolinate + H2O (R10147, EC 4.3.3.7). Catalysed by 4-hydroxy-tetrahydrodipicolinate synthase: dapA (HPP12_0430).
  (2S,4S)-4-Hydroxy-2,3,4,5-tetrahydrodipicolinate => 2,3,4,5-Tetrahydrodipicolinate. 2,3,4,5-Tetrahydrodipicolinate + NAD+ + H2O <=> (2S,4S)-4-Hydroxy-2,3,4,5-tetrahydrodipicolinate + NADH + H+ (R04198, EC 1.17.1.8). Catalysed by 4-hydroxy-tetrahydrodipicolinate reductase: dapB (HPP12_0516).
  (2S,4S)-4-Hydroxy-2,3,4,5-tetrahydrodipicolinate => 2,3,4,5-Tetrahydrodipicolinate. 2,3,4,5-Tetrahydrodipicolinate + NADP+ + H2O <=> (2S,4S)-4-Hydroxy-2,3,4,5-tetrahydrodipicolinate + NADPH + H+ (R04199, EC 1.17.1.8). Catalysed by 4-hydroxy-tetrahydrodipicolinate reductase: dapB.

[Other genes on the map]
  asd (HPP12_1155): aspartate-semialdehyde dehydrogenase [K00133; EC 1.2.1.11]
